AGORA2 Enterococcus faecalis str C 19315 led 1b pp SCV: Nucleotide salvage pathway
Organism: Enterococcus faecalis str C 19315 led 1b pp SCV
4 reactions and 4 genes.

- Adenine + 5-Phospho-alpha-D-ribose 1-diphosphate -> AMP + Diphosphate in the cytosol. Adenine Phosphoribosyltransferase (EC 2.4.2.7, 2.4.2.8), encoded by Q9E_RS07030.
- Guanine + 5-Phospho-alpha-D-ribose 1-diphosphate -> GMP + Diphosphate in the cytosol. Guanine Phosphoribosyltransferase (EC 2.4.2.22, 2.4.2.7, 2.4.2.8), encoded by Q9E_RS19145.
- Hypoxanthine + 5-Phospho-alpha-D-ribose 1-diphosphate -> IMP + Diphosphate in the cytosol. Hypoxanthine Phosphoribosyltransferase (Hypoxanthine) (EC 2.4.2.8), encoded by Q9E_RS19145.
- 5-Phospho-alpha-D-ribose 1-diphosphate + uracil -> Diphosphate + UMP in the cytosol. uracil phosphoribosyltransferase (EC 2.4.2.9), encoded by (Q9E_RS11020 or Q9E_RS07190) and Q9E_RS07190.

Genes: Q9E_RS07030, Q9E_RS19145, Q9E_RS11020, Q9E_RS07190